AGORA2 Helicobacter pylori UM007: Citric acid cycle
Organism: Helicobacter pylori UM007
15 reactions and 17 genes.
Reactions are grouped by the subsystem they have in other AGORA2 strains.

1. aconitase (half-reaction A, Citrate hydro-lyase) (ACONTa), EC 4.2.1.3
   Citrate <=> cis-Aconitate + H2O  (cytoplasm)
   Genes: H266_RS0107405
   MetaNetX MNXR443

2. aconitase (half-reaction B, Isocitrate hydro-lyase) (ACONTb), EC 4.2.1.3
   cis-Aconitate + H2O <=> Isocitrate  (cytoplasm)
   Genes: H266_RS0107405
   MetaNetX MNXR30609

3. Isocitrate Dehydrogenase (NADP) (ICDHy), EC 1.1.1.42
   Isocitrate + NADP+ => 2-Oxoglutarate + CO2 + NADPH  (cytoplasm)
   Genes: 1287063.3.772_7.peg

4. 2-oxoglutarate synthase (rev) (OOR2r), EC 1.2.7.3
   CO2 + Reduced ferredoxin + Succinyl-CoA <=> 2-Oxoglutarate + CoA + Oxidized ferredoxin + H+  (cytoplasm)
   Genes: 1287063.3.1479_17.peg or 1287063.3.1480_15.peg or 1287063.3.1481_14.peg or 1287063.3.1482_16.peg
   MetaNetX MNXR84838

5. Oxaloacetate synthase, reversible (OAASr), EC 2.3.3.1, 2.3.3.3, 4.1.3.7
   Citrate + CoA + H+ <=> Acetyl-CoA + H2O + Oxaloacetate  (cytoplasm)
   Genes: 1287063.3.773.peg
   MetaNetX MNXR1298

6. (S)-Malate:FAD oxidoreductase (MALFADO), EC 1.1.5.4
   FAD + L-malate <=> FADH2 + Oxaloacetate  (cytoplasm)
   Genes: WP_024116116.1 or H266_RS0106555
   MetaNetX MNXR82305

7. ITP oxaloacetate carboxy lyase adding ITP phosphoenolpyruvate forming, irreversible (OAACLi)
   ITP(3-) + Oxaloacetate => CO2 + IDP(3-) + Phosphoenolpyruvate  (cytoplasm)
   Genes: H266_RS0101860

8. succinate dehyrdogenase (SUCD4), EC 1.3.99.1
   FADH2 + Ubiquinone-8 <=> FAD + Ubiquinol-8  (cytoplasm)
   Genes: H266_RS0101160 and H266_RS0101165
   MetaNetX MNXR84240

9. fumarate reductase (FRD2), EC 1.3.99.1
   Fumarate + Menaquinol 8 => Menaquinone 8 + Succinate  (cytoplasm)
   Genes: 1287063.3.232_22.peg or 1287063.3.233_25.peg
   MetaNetX MNXR26704

10. Malate dehydrogenase (menaquinone 8 as acceptor) (MDH3), EC 1.1.5.4
   L-malate + Menaquinone 8 => Menaquinol 8 + Oxaloacetate  (cytoplasm)
   Genes: 1287063.3.1304_40.peg
   MetaNetX MNXR26688

11. succinate dehydrogenase (SUCD1), EC 1.3.5.2
   FAD + Succinate <=> FADH2 + Fumarate  (cytoplasm)
   Genes: (H266_RS0101160 and H266_RS0101165 and unknown gene) or WP_024115387.1
   MetaNetX MNXR82874

12. fumarate reductase (FRD3), EC 1.3.99.1
   2-Demethylmenaquinol 8 + Fumarate => 2-Demethylmenaquinone 8 + Succinate  (cytoplasm)
   Genes: 1287063.3.232_22.peg or 1287063.3.233_25.peg
   MetaNetX MNXR69006

13. fumarate reductase (FRD7), EC 1.3.99.1
   Fumarate + Ubiquinol-8 => Ubiquinone-8 + Succinate  (cytoplasm)

14. Fumarase (FUM), EC 4.2.1.2
   Fumarate + H2O <=> L-malate  (cytoplasm)
   Genes: 1287063.3.733_36.peg
   Rhea 12463; KEGG R01082; MetaNetX MNXR99705

15. Malate dehydrogenase (ubiquinone 8 as acceptor) (MDH2), EC 1.1.5.4
   L-malate + Ubiquinone-8 => Oxaloacetate + Ubiquinol-8  (cytoplasm)
   Genes: 1287063.3.1304_40.peg
   MetaNetX MNXR69427